Cholesterol metabolism in Bacillus wiedmannii BAG6X1 1
Subsystem of AGORA2 Bacillus wiedmannii BAG6X1 1, a genome-scale metabolic model of Bacillus wiedmannii BAG6X1 1, version 2.01. It holds 4 reactions and 4 genes.

- Dimethylallyl diphosphate + Isopentenyl diphosphate => Geranyl diphosphate + Diphosphate in the cytosol. Dimethylallyltranstransferase (EC 2.5.1.1), encoded by unknown genes and Bacillus_wiedmannii_BAG6X1_1__.RAST.CDS.3891.
- Geranyl diphosphate + Isopentenyl diphosphate => Farnesyl diphosphate + Diphosphate in the cytosol. Geranyltranstransferase (EC 2.5.1.10), encoded by unknown genes and Bacillus_wiedmannii_BAG6X1_1__.RAST.CDS.3891.
- Farnesyl diphosphate + Isopentenyl diphosphate => 2-trans,6-trans,10-trans-geranylgeranyl diphosphate(3-) + Diphosphate in the cytosol. Farnesyltranstransferase (EC 2.5.1.29), encoded by Bacillus_wiedmannii_BAG6X1_1__.RAST.CDS.987 or Bacillus_wiedmannii_BAG6X1_1__.RAST.CDS.985.
- Farnesyl diphosphate + Isopentenyl diphosphate => Diphosphate + trans,trans,cis-Geranylgeranyl diphosphate in the cytosol. Farnesyltranstransferase (Trans, Trans, Cis-Geranylgeranyl Diphosphate-Generating) (EC 2.5.1.-), encoded by Bacillus_wiedmannii_BAG6X1_1__.RAST.CDS.3521.

Genes: Bacillus_wiedmannii_BAG6X1_1__.RAST.CDS.3891, Bacillus_wiedmannii_BAG6X1_1__.RAST.CDS.987, Bacillus_wiedmannii_BAG6X1_1__.RAST.CDS.985, Bacillus_wiedmannii_BAG6X1_1__.RAST.CDS.3521